One subsystem of AGORA2 Bacteroides vulgatus ERR1022358, a genome-scale metabolic model of Bacteroides vulgatus ERR1022358, version 2.01: 7 reactions and 7 genes.

1. L,L-diaminopimelate aminotransferase, EC 2.6.1.83
   LL-2,6-Diaminoheptanedioate + 2-Oxoglutarate <-> L-glutamate + H2O + H+ + 2,3,4,5-Tetrahydrodipicolinate  (cytosol)
   Genes: ERR1022358.contigs.RAST.CDS.2943

2. diaminopimelate epimerase, EC 5.1.1.7
   LL-2,6-Diaminoheptanedioate <-> meso-2,6-Diaminoheptanedioate  (cytosol)
   Genes: ERR1022358.contigs.RAST.CDS.1838 or ERR1022358.contigs.RAST.CDS.2944 or ERR1022358.contigs.RAST.CDS.1839

3. diaminopimelate decarboxylase, EC 4.1.1.20
   meso-2,6-Diaminoheptanedioate + H+ -> CO2 + L-lysine  (cytosol)
   Genes: ERR1022358.contigs.RAST.CDS.345

4. Lysine 2,3-aminomutase (EC 5.4.3.2)
   L-lysine <-> (3S)-3,6-Diaminohexanoate  (cytosol)
   Genes: ERR1022358.contigs.RAST.CDS.1775 or ERR1022358.contigs.RAST.CDS.1774

5. dihydrodipicolinate synthase, EC 4.3.3.7
   L-Aspartate 4-semialdehyde + Pyruvate -> 2,3-Dihydrodipicolinate + 2 H2O + H+  (cytosol)

6. dihydrodipicolinate reductase (NADPH), EC 1.3.1.26
   2,3-Dihydrodipicolinate + H+ + NADPH -> NADP+ + 2,3,4,5-Tetrahydrodipicolinate  (cytosol)

7. L-2-Amino-6-oxopimelate conversion to 2,3,4,5-Tetrahydrodipicolinate (spontaneous)
   L-2-Amino-6-oxopimelate -> H2O + H+ + 2,3,4,5-Tetrahydrodipicolinate  (cytosol)

Subsystem: Lysine metabolism